Monoterpenoid biosynthesis in Deferribacter desulfuricans (strain DSM 14783 / JCM 11476 / NBRC 101012 / SSM1)
Subsystem of Path2Models BMID000000142019, a genome-scale metabolic model of Deferribacter desulfuricans (strain DSM 14783 / JCM 11476 / NBRC 101012 / SSM1). It holds 2 reactions.
The model assigns no subsystems; reactions are grouped by the KEGG pathway of their KEGG reaction, so a group may be only a fragment of its pathway. Arrows are two-way because the pipeline did not curate directions.

1. geranyl-diphosphate diphosphate-lyase [(3S)-linalool-forming], EC 4.2.3.-, 4.2.3.25
   Geranyl diphosphate + H2O <-> diphosphate(3-) + (S)-linalool  (intracellular)

2. geranyl-diphosphate diphosphate-lyase [(3R)-linalool-forming], EC 4.2.3.26
   Geranyl diphosphate + H2O <-> diphosphate(3-) + (R)-linalool  (intracellular)